Lactobacillus plantarum strain Nizo2485 (Tjmoutinho/Lactobacillus): Histidine metabolism
Organism: Lactiplantibacillus plantarum
14 reactions and 14 genes.
The model file names no subsystems; reactions are grouped by the subsystem or pathway that their identifiers have in BiGG, VMH, KEGG or MetaCyc, so a group may be only a fragment of its pathway.

1. 5-Amino-2-oxopentanoate:2-oxoglutarate aminotransferase, EC 2.6.1.9
   2-Oxoglutarate + L-histidinol-phosphate <=> L-Glutamate + imidazole acetol-phosphate  (cytosol)
   Genes: 1590_._204_._peg_._3081

2. N-Formimino-L-glutamate formiminohydrolase, EC 3.5.3.8
   L-Glutamate + Formamide => H2O + N-Formimino-L-glutamate  (cytosol)
   Genes: 1590_._204_._peg_._2948

3. 5-Formiminotetrahydrofolate:L-glutamate N-formiminotransferase, EC 2.1.2.5
   L-Glutamate + 5-Formiminotetrahydrofolate <=> Tetrahydrofolate + N-Formimino-L-glutamate  (cytosol)
   Genes: 1590_._204_._peg_._452

4. 1-(5-phospho-D-ribosyl)-ATP:diphosphate phospho-alpha-D-ribosyl-transferase, EC 2.4.2.17
   ATP + PRPP => PPi + H+ + Phosphoribosyl-ATP  (cytosol)
   Genes: 1590_._204_._peg_._3071

5. Phosphoribosyl-ATP pyrophosphohydrolase, EC 3.6.1.31
   H2O + Phosphoribosyl-ATP => PPi + 2 H+ + Phosphoribosyl-AMP  (cytosol)
   Genes: 1590_._204_._peg_._3078 and 1590_._204_._peg_._3079

6. 1-(5-phospho-D-ribosyl)-AMP 1,6-hydrolase, EC 3.5.4.19
   H2O + Phosphoribosyl-AMP <=> phosphoribosylformiminoaicar-phosphate  (cytosol)
   Genes: 1590_._204_._peg_._3078 and 1590_._204_._peg_._3079

7. N-(5'-Phospho-D-ribosylformimino)-5-amino-1- (5''-phospho-D-ribosyl)-4-imidazolecarboxamide ketol-isomerase, EC 5.3.1.16
   H+ + phosphoribosylformiminoaicar-phosphate <=> phosphoribulosylformimino-AICAR-phosphate  (cytosol)
   Genes: 1590_._204_._peg_._3076

8. Imidazole-glycerol-3-phosphate synthase, EC 2.4.2.-, 4.1.3.-, 4.3.2.10
   L-Glutamine + phosphoribulosylformimino-AICAR-phosphate => L-Glutamate + 2 H+ + D-erythro-imidazol-glycerol-phosphate + AICAR  (cytosol)
   Genes: 1590_._204_._peg_._3077

9. D-erythro-1-(Imidazol-4-yl)glycerol 3-phosphate hydro-lyase, EC 4.2.1.19
   D-erythro-imidazol-glycerol-phosphate => H2O + imidazole acetol-phosphate  (cytosol)
   Genes: 1590_._204_._peg_._3074 or 1590_._204_._peg_._2296

10. L-Histidinol-phosphate phosphohydrolase, EC 3.1.3.15
   H2O + L-histidinol-phosphate => Phosphate + L-Histidinol  (cytosol)
   Genes: 1590_._204_._peg_._3070

11. L-Histidinol:NAD+ oxidoreductase, EC 1.1.1.23
   NAD + L-Histidinol <=> NADH + H+ + L-Histidinal  (cytosol)
   Genes: 1590_._204_._peg_._3073 or 1590_._204_._peg_._3073

12. L-Histidinal:NAD+ oxidoreductase, EC 1.1.1.23
   H2O + NAD + L-Histidinal => NADH + 2 H+ + L-Histidine  (cytosol)
   Genes: 1590_._204_._peg_._3073 or 1590_._204_._peg_._3073

13. beta-Alanyl-N(pai)-methyl-L-histidine hydrolase, EC 3.4.13.20, 3.4.13.5
   H2O + Anserine <=> beta-Alanine + 1-Methylhistidine  (cytosol)
   Genes: 1590_._204_._peg_._2711

14. N-Formyl-L-aspartate amidohydrolase, EC 3.5.1.15, 3.5.1.8
   H2O + N-Formyl-L-aspartate <=> L-Aspartate + Formate  (cytosol)
   Genes: 1590_._204_._peg_._3031

Genes: 1590_._204_._peg_._3081, 1590_._204_._peg_._3071, 1590_._204_._peg_._3070, 1590_._204_._peg_._3073, 1590_._204_._peg_._3078, 1590_._204_._peg_._3079, 1590_._204_._peg_._2711, 1590_._204_._peg_._3076, 1590_._204_._peg_._3031, 1590_._204_._peg_._3077, 1590_._204_._peg_._2948, 1590_._204_._peg_._3074, 1590_._204_._peg_._2296, 1590_._204_._peg_._452